AGORA2 Streptococcus agalactiae GB00012: genome-scale metabolic model of Streptococcus agalactiae GB00012 (version 2.01)
AGORA2 reconstructs the metabolism of human-associated microbes: drafts from KBase/ModelSEED refined with the DEMETER pipeline (Heinken et al. 2023, PMID 36658342).

The model has 2213 reactions, 1989 metabolites and 899 genes. Metabolites by compartment: cytosol 1522, extracellular space 467.

Subsystems (reactions, genes):
- Exchange/demand reaction: 481, 124
- Transport, extracellular: 474, 127
- Drug metabolism: 174, 4
- Glycerophospholipid metabolism: 132, 43
- Fatty acid synthesis: 120, 9
- Nucleotide interconversion: 70, 50
- Cell wall biosynthesis: 60, 33
- Glycolysis/gluconeogenesis: 34, 46
- Folate metabolism: 29, 28
- Xenobiotics metabolism: 27, 22
- Methionine and cysteine metabolism: 24, 30
- Pyruvate metabolism: 23, 38
- Pyrimidine synthesis: 22, 20
- Ubiquinone and other terpenoid-quinone biosynthesis: 20, 2
- Pentose phosphate pathway: 19, 37
- Pentose and glucuronate interconversions: 19, 25
- Aminosugar metabolism: 19, 31
- Starch and sucrose metabolism: 19, 12
- Arginine and proline metabolism: 18, 28
- Peptide metabolism: 18, 3
- Glycine, serine, alanine, and threonine metabolism: 17, 18
- Fructose and mannose metabolism: 16, 24
- Flavonoid, isoflavonoid, and polyphenol metabolism: 16, 12
- Purine catabolism: 14, 17
- NAD metabolism: 14, 17
- Vitamin B2 metabolism: 13, 15
- Histidine metabolism: 13, 6
- Reactions with no subsystem: 13, 18
- Pyrimidine catabolism: 12, 13
- Valine, leucine, and isoleucine metabolism: 12, 6
- Phenylalanine metabolism: 12, 15
- Fatty acid oxidation: 11, 11
- Purine synthesis: 11, 11
- CoA synthesis: 10, 11
- Propanoate metabolism: 10, 18
- Vitamin B12 metabolism: 10, 0
- Thiamine metabolism: 10, 17
- Galactose metabolism: 9, 10
- Miscellaneous: 9, 12
- Alanine and aspartate metabolism: 8, 8
- Terpenoid backbone biosynthesis: 8, 6
- Vitamin B6 metabolism: 7, 7
- Beta-alanine metabolism: 7, 11
- Heme synthesis: 7, 1
- Squalene and cholesterol synthesis: 7, 14
- Tryptophan metabolism: 6, 6
- Lysine metabolism: 6, 6
- Glutamate metabolism: 6, 6
- Inositol phosphate metabolism: 6, 5
- Butanoate metabolism: 5, 10
- Sulfur metabolism: 5, 10
- Glutathione metabolism: 5, 7
- Urea cycle: 5, 6
- Nucleotide salvage pathway: 4, 8
- Nucleotide sugar metabolism: 4, 9
- Bile acid metabolism: 4, 6
- Tetrahydrobiopterin metabolism: 4, 4
- Cholesterol metabolism: 4, 3
- O-glycan degradation: 4, 1
- Glyoxylate and dicarboxylate metabolism: 4, 4
- Vitamin A metabolism: 4, 6
- Tyrosine metabolism: 3, 8
- Ascorbate and aldarate metabolism: 3, 5
- Geraniol degradation: 3, 5
- Fatty acid biosynthesis: 3, 1
- Zeatin biosynthesis: 2, 2
- Toluene degradation: 2, 2
- Aminobenzoate degradation: 2, 2
- Plant polysaccharide degradation: 2, 2
- N-glycan degradation: 2, 1
- Biotin metabolism: 2, 5
- Atrazine degradation: 2, 4
- C5-branched dibasic acid metabolism: 2, 4
- tRNA Charging: 2, 1
- Bile acid synthesis: 2, 4
- Lipopolysaccharide biosynthesis: 2, 3
- Histone phosphorylation: 2, 4
- Limonene and pinene degradation: 2, 2
- Unassigned: 2, 6
- Selenoamino acid metabolism: 2, 4
- ROS detoxification: 2, 2
- Taurine and hypotaurine metabolism: 2, 5
- Others: 2, 5
- Benzoate degradation: 1, 1
- Carbon fixation pathways in prokaryotes: 1, 1
- Steroid metabolism: 1, 1
- Sphingolipid metabolism: 1, 2
- Biosynthesis of siderophore group nonribosomal peptides: 1, 3
- Primary amine metabolism: 1, 3
- Citric acid cycle: 1, 2
- Cyanoamino acid metabolism: 1, 2
- Oxidative phosphorylation: 1, 2
- Lipoate metabolism: 1, 2
- CoA catabolism: 1, 1